Pentose phosphate pathway - Escherichia coli O104:H4 2009EL-2071 (EAEC)
KEGG pathway eso00030
Organism: Escherichia coli O104:H4 2009EL-2071 (EAEC) (Prokaryotes > Bacteria > Enterobacteria > Escherichia)
The steps and any description are KEGG's general ones. This genome's genes are matched to them by orthology.
Class: Metabolism > Carbohydrate metabolism

Pentose phosphate pathway (Pentose phosphate cycle) (module M00004, complete in this genome):
Step 1: beta-D-Glucose 6-phosphate => D-Glucono-1,5-lactone 6-phosphate. beta-D-Glucose 6-phosphate + NADP+ <=> D-Glucono-1,5-lactone 6-phosphate + NADPH + H+ (R02736, EC 1.1.1.363, 1.1.1.49). Catalysed by glucose-6-phosphate 1-dehydrogenase: O3O_14950. Alternatively: beta-D-Glucose 6-phosphate + NAD+ <=> D-Glucono-1,5-lactone 6-phosphate + NADH + H+ (R10907, EC 1.1.1.363). Catalysed by glucose-6-phosphate 1-dehydrogenase: O3O_14950.
Step 2: D-Glucono-1,5-lactone 6-phosphate => 6-Phospho-D-gluconate. D-Glucono-1,5-lactone 6-phosphate + H2O <=> 6-Phospho-D-gluconate (R02035, EC 3.1.1.31). Catalysed by 6-phosphogluconolactonase: O3O_07455.
Step 3: 6-Phospho-D-gluconate => D-Ribulose 5-phosphate. 6-Phospho-D-gluconate + NADP+ <=> D-Ribulose 5-phosphate + CO2 + NADPH + H+ (R01528, EC 1.1.1.44). Catalysed by 6-phosphogluconate dehydrogenase: O3O_16350. Alternatively: 6-Phospho-D-gluconate + NAD+ <=> D-Ribulose 5-phosphate + CO2 + NADH + H+ (R10221, EC 1.1.1.343). Catalysed by 6-phosphogluconate dehydrogenase: O3O_16350.
Step 4: D-Ribulose 5-phosphate <=> D-Xylulose 5-phosphate (R01529, EC 5.1.3.1). Catalysed by ribulose-phosphate 3-epimerase: O3O_23510.
Step 5: From the product of step 3: D-Ribulose 5-phosphate <=> D-Ribose 5-phosphate. D-Ribose 5-phosphate <=> D-Ribulose 5-phosphate (R01056, EC 5.3.1.6). Catalysed by ribose 5-phosphate isomerase A: O3O_20750; ribose 5-phosphate isomerase B: O3O_01935.
Step 6: D-Ribose 5-phosphate + D-Xylulose 5-phosphate <=> Sedoheptulose 7-phosphate + D-Glyceraldehyde 3-phosphate. Sedoheptulose 7-phosphate + D-Glyceraldehyde 3-phosphate <=> D-Ribose 5-phosphate + D-Xylulose 5-phosphate (R01641, EC 2.2.1.1). Catalysed by transketolase: O3O_20875, O3O_18525.
Step 7: Sedoheptulose 7-phosphate + D-Glyceraldehyde 3-phosphate <=> D-Erythrose 4-phosphate + D-Fructose 6-phosphate (R08575, EC 2.2.1.2). Catalysed by transaldolase: O3O_03880, O3O_18520.
Step 8: D-Erythrose 4-phosphate + D-Xylulose 5-phosphate <=> D-Fructose 6-phosphate + D-Glyceraldehyde 3-phosphate. D-Fructose 6-phosphate + D-Glyceraldehyde 3-phosphate <=> D-Erythrose 4-phosphate + D-Xylulose 5-phosphate (R01067, EC 2.2.1.1). Catalysed by transketolase: O3O_20875, O3O_18525.
Step 9: D-Fructose 6-phosphate <=> alpha-D-Glucose 6-phosphate. alpha-D-Glucose 6-phosphate <=> D-Fructose 6-phosphate (R13199, EC 5.3.1.9). Catalysed by glucose-6-phosphate isomerase: pgi (O3O_01605).
Step 10: alpha-D-Glucose 6-phosphate <=> beta-D-Glucose 6-phosphate (R02739, EC 5.3.1.9). Catalysed by glucose-6-phosphate isomerase: pgi.

Entner-Doudoroff pathway, glucose-6P => glyceraldehyde-3P + pyruvate (module M00008, complete in this genome):
Step 1: beta-D-Glucose 6-phosphate => D-Glucono-1,5-lactone 6-phosphate. Reaction R02736 (O3O_14950), as in step 1 of module M00004.
Step 2: D-Glucono-1,5-lactone 6-phosphate => 6-Phospho-D-gluconate. Reaction R02035 (O3O_07455), as in step 2 of module M00004.
Step 3: 6-Phospho-D-gluconate => 2-Dehydro-3-deoxy-6-phospho-D-gluconate. 6-Phospho-D-gluconate <=> 2-Dehydro-3-deoxy-6-phospho-D-gluconate + H2O (R02036, EC 4.2.1.12). Catalysed by phosphogluconate dehydratase: O3O_14945.
Step 4: 2-Dehydro-3-deoxy-6-phospho-D-gluconate <=> D-Glyceraldehyde 3-phosphate + Pyruvate (R05605, EC 4.1.2.14). Catalysed by 2-dehydro-3-deoxyphosphogluconate aldolase / (4S)-4-hydroxy-2-oxoglutarate aldolase: O3O_14940.

Formaldehyde assimilation, ribulose monophosphate pathway (module M00345, partly present):
Step 1: D-Ribulose 5-phosphate + Formaldehyde <=> D-arabino-Hex-3-ulose 6-phosphate. Reaction R05338. No gene is listed for this step.
Step 2: D-arabino-Hex-3-ulose 6-phosphate <=> D-Fructose 6-phosphate. Reaction R05339. No gene is listed for this step.
Step 3: D-Fructose 6-phosphate => D-Fructose 1,6-bisphosphate. ATP + D-Fructose 6-phosphate <=> ADP + D-Fructose 1,6-bisphosphate (R00756, EC 2.7.1.11). Catalysed by 6-phosphofructokinase 1: O3O_01055; 6-phosphofructokinase 2: O3O_14265.
Step 4: D-Fructose 1,6-bisphosphate <=> D-Glyceraldehyde 3-phosphate. D-Fructose 1,6-bisphosphate <=> Glycerone phosphate + D-Glyceraldehyde 3-phosphate (R01068, EC 4.1.2.13). Catalysed by fructose-bisphosphate aldolase, class II: O3O_20805; fructose-bisphosphate aldolase, class I: O3O_16660.

Further reactions:
- D-Ribose 5-phosphate <=> 5-Phospho-alpha-D-ribose 1-diphosphate. ATP + D-Ribose 5-phosphate <=> AMP + 5-Phospho-alpha-D-ribose 1-diphosphate (R01049, EC 2.7.6.1). Catalysed by ribose-phosphate pyrophosphokinase: O3O_11000.
- 2-Dehydro-3-deoxy-D-gluconate => 2-Dehydro-3-deoxy-6-phospho-D-gluconate. ATP + 2-Dehydro-3-deoxy-D-gluconate <=> ADP + 2-Dehydro-3-deoxy-6-phospho-D-gluconate (R01541, EC 2.7.1.45). Catalysed by 2-dehydro-3-deoxygluconokinase: O3O_24405.
- D-Fructose 1,6-bisphosphate => D-Fructose 6-phosphate. D-Fructose 1,6-bisphosphate + H2O <=> D-Fructose 6-phosphate + Orthophosphate (R00762, EC 3.1.3.11). Catalysed by fructose-1,6-bisphosphatase II: glpX (O3O_01100), O3O_20855; fructose-1,6-bisphosphatase I: O3O_02905.
- alpha-D-Glucose 6-phosphate <=> beta-D-Fructose 6-phosphate (R02740, EC 5.3.1.9). Catalysed by glucose-6-phosphate isomerase: pgi.
- D-Gluconic acid => 6-Phospho-D-gluconate. ATP + D-Gluconic acid <=> ADP + 6-Phospho-D-gluconate (R01737, EC 2.7.1.12). Catalysed by gluconokinase: gntK (O3O_23780), idnK (O3O_03095).
- D-Gluconic acid <=> 2-Keto-D-gluconic acid. D-Gluconic acid + NADP+ <=> 2-Keto-D-gluconic acid + NADPH + H+ (R01739, EC 1.1.1.215). Catalysed by glyoxylate/hydroxypyruvate/2-ketogluconate reductase: O3O_24580.
- D-Ribose <=> D-Ribose 5-phosphate. ATP + D-Ribose <=> ADP + D-Ribose 5-phosphate (R01051, EC 2.7.1.15). Catalysed by ribokinase: O3O_00280, O3O_03240.
- alpha-D-Ribose 1-phosphate <=> D-Ribose 5-phosphate (R01057, EC 5.4.2.2, 5.4.2.7). Catalysed by phosphoglucomutase: O3O_07100; phosphopentomutase: O3O_03750, O3O_23480.
- 2-Deoxy-D-ribose 1-phosphate <=> 2-Deoxy-D-ribose 5-phosphate (R02749, EC 5.4.2.7). Catalysed by phosphopentomutase: O3O_03750, O3O_23480.
- 2-Deoxy-D-ribose 5-phosphate <=> D-Glyceraldehyde 3-phosphate. 2-Deoxy-D-ribose 5-phosphate <=> D-Glyceraldehyde 3-phosphate + Acetaldehyde (R01066, EC 4.1.2.4). Catalysed by deoxyribose-phosphate aldolase: O3O_03740.
- Deoxyribose <=> 2-Deoxy-D-ribose 5-phosphate. 2-Deoxy-D-ribose 5-phosphate + ADP <=> Deoxyribose + ATP (R02750, EC 2.7.1.15, 2.7.1.229). Catalysed by ribokinase: O3O_00280, O3O_03240.
- D-Glucose => D-Glucono-1,5-lactone. D-Glucose + Ubiquinone <=> D-Glucono-1,5-lactone + Ubiquinol (R06620, EC 1.1.5.2). Catalysed by quinoprotein glucose dehydrogenase: O3O_04440.
- D-Ribose 1,5-bisphosphate => 5-Phospho-alpha-D-ribose 1-diphosphate. D-Ribose 1,5-bisphosphate + ATP <=> 5-Phospho-alpha-D-ribose 1-diphosphate + ADP (R06836, EC 2.7.4.23). Catalysed by ribose 1,5-bisphosphokinase: O3O_01955.

Modules complete in this genome:
- Glucuronate degradation, glucuronate => pyruvate + glyceraldehyde-3P (M00061)
- Pentose phosphate pathway (Pentose phosphate cycle) (M00004)
- PRPP biosynthesis, ribose-5P => PRPP (M00005)
- Pentose phosphate pathway, oxidative phase, glucose-6P => ribulose-5P (M00006)
- Pentose phosphate pathway, non-oxidative phase, fructose-6P => ribose-5P (M00007)
- Entner-Doudoroff pathway, glucose-6P => glyceraldehyde-3P + pyruvate (M00008)
- Galacturonate degradation, bacteria, galacturonate => pyruvate + glyceraldehyde-3P (M00631)
